Glutathione metabolism in Mycoplasmoides pneumoniae 309
Subsystem of 1112856.4 (emmamglass/PATHGENN), a genome-scale metabolic model of Mycoplasmoides pneumoniae 309. It holds 3 reactions and 2 genes.
The model file names no subsystems; reactions are grouped by the subsystem or pathway that their identifiers have in BiGG, VMH, KEGG or MetaCyc, so a group may be only a fragment of its pathway.
The model names genes by KEGG entries, such as mpn:MPN572. These are probably homologs, not this organism's own genes.

1. Cytosol Aminopeptidase, EC 3.4.11.1, 3.4.11.2, 3.4.11.23
   R-S-Cysteinylglycine + H2O ⇌ R-S-Alanine + Glycine  (cytosol)
   Genes: mpn:MPN572

2. L-cysteinylglycine dipeptidase, EC 3.4.11.1, 3.4.11.2, 3.4.11.23
   Cys-Gly + H2O ⇌ L-Cysteine + Glycine  (cytosol)
   Genes: mpn:MPN572

3. Glutathione Reductase (Nadph), EC 1.6.4.2, 1.8.1.7
   Oxidized glutathione + NADPH + H+ ⇌ 2 GSH + NADP  (cytosol)
   Genes: cat:CA2559_02575